Cardiolipin Biosynthesis CL(i-15:0/a-17:0/19:0/23:0) (SMP0368926)

Organism: Homo sapiens
Category: Metabolite Pathway / Metabolic

Description:
Cardiolipin (CL) is an important component of the inner mitochondrial membrane where it constitutes about 20% of the total lipid composition. It is essential for the optimal function of numerous enzymes that are involved in mitochondrial energy metabolism (Wikipedia). Cardiolipin biosynthesis occurs mainly in the mitochondria, but there also exists an alternative synthesis route for CDP-diacylglycerol that takes place in the endoplasmic reticulum. This second route may supplement this pathway. All membrane-localized enzymes are coloured dark green in the image. First, dihydroxyacetone phosphate (or glycerone phosphate) from glycolysis is used by the cytosolic enzyme glycerol-3-phosphate dehydrogenase [NAD(+)] to synthesize sn-glycerol 3-phosphate. Second, the mitochondrial outer membrane enzyme glycerol-3-phosphate acyltransferase esterifies an acyl-group to the sn-1 position of sn-glycerol 3-phosphate to form 1-acyl-sn-glycerol 3-phosphate (lysophosphatidic acid or LPA). Third, the enzyme 1-acyl-sn-glycerol-3-phosphate acyltransferase converts LPA into phosphatidic acid (PA or 1,2-diacyl-sn-glycerol 3-phosphate) by esterifying an acyl-group to the sn-2 position of the glycerol backbone. PA is then transferred to the inner mitochondrial membrane to continue cardiolipin synthesis. Fourth, magnesium-dependent phosphatidate cytidylyltransferase catalyzes the conversion of PA into CDP-diacylglycerol. Fifth, CDP-diacylglycerol--glycerol-3-phosphate 3-phosphatidyltransferase synthesizes phosphatidylglycerophosphate (PGP). Sixth, phosphatidylglycerophosphatase and protein-tyrosine phosphatase dephosphorylates PGP to form phosphatidylglycerol (PG). Last, cardiolipin synthase catalyzes the synthesis of cardiolipin by transferring a phosphatidyl group from a second CDP-diacylglycerol to PG. It requires a divalent metal cation cofactor.

Reactions among these elements:
1. Dihydroxyacetone phosphate + NADH => Glycerol 3-phosphate + NAD; enzyme: Glycerol-3-phosphate dehydrogenase [NAD(+)], cytoplasmic (GPD1)
2. Isopentadecanoyl-CoA + Glycerol 3-phosphate => Coenzyme A + LysoPA(i-15:0/0:0); enzyme: Glycerol-3-phosphate acyltransferase

Proteins:
Glycerol-3-phosphate dehydrogenase [NAD(+)], cytoplasmic (GPD1, P21695); 1-Acyl-sn-glycerol-3-phosphate acyltransferase epsilon (AGPAT5, Q9NUQ2); Phosphatidate cytidylyltransferase 2 (CDS2, O95674); CDP-diacylglycerol--glycerol-3-phosphate 3-phosphatidyltransferase, mitochondrial (PGS1, Q32NB8); Phosphatidylglycerophosphatase and protein-tyrosine phosphatase 1 (PTPMT1, Q8WUK0); Cardiolipin synthase (CRLS1, Q9UJA2); Glycerol-3-phosphate acyltransferase

Genes in the diagram:
GPAM

Metabolites:
Anteisoheptadecanoyl-CoA; CDP-DG(i-15:0/a-17:0); Coenzyme A; Cytidine monophosphate; Cytidine triphosphate; Dihydroxyacetone phosphate; Glycerol 3-phosphate; Hydrogen Ion; Isopentadecanoyl-CoA; LysoPA(i-15:0/0:0); NAD; NADH; PG(16:0/16:0); Phosphate; Pyrophosphate; Water

References:
PMID 16678169, PMID 21173190, PMID 22409430, PMID 16460752, PMID 24549054, PMID 7772607, PMID 14702039, PMID 17974005